One subsystem of Phycisphaera-mikurensis (paromita98/RECONSTRUCTION-OF-GENOME-SCALE-METABOLIC-MODEL), a genome-scale metabolic model of Phycisphaera mikurensis: 3 reactions and 1 gene.

1. N6-(1,2-dicarboxyethyl)AMP AMP-lyase (fumarate-forming), EC 4.3.2.2
   Adenylosuccinate <-> AMP + Fumarate  (cytosol)

2. 1-(5'-Phosphoribosyl)-5-amino-4-(N-succinocarboxamide)-imidazole AMP-lyase, EC 4.3.2.2
   SAICAR <-> H+ + Fumarate + AICAR  (cytosol)

3. 1-(5-Phosphoribosyl)-5-amino-4-carboxyimidazole:L-aspartate ligase (ADP-forming), EC 6.3.2.6
   ATP + L-Aspartate + 5'-Phosphoribosyl-4-carboxy-5-aminoimidazole -> H+ + ADP + Phosphate + SAICAR  (cytosol)
   Genes: NC_017080_1_2575784_2574819

Subsystem: inosine-5'-phosphate biosynthesis II